Biotin metabolism in Escherichia coli PA45
Subsystem of AGORA2 Escherichia coli PA45, a genome-scale metabolic model of Escherichia coli PA45, version 2.01. It holds 17 reactions and 9 genes.

reaction | equation | compartment | EC | gene rule | PMID
AOXSr: 8-amino-7-oxononanoate synthase | L-alanine + H+ + Pimeloyl-CoA ⇌ 8-Amino-7-oxononanoate + CO2 + CoA | cytosol | 2.3.1.47 | - | -
AMAOTr: adenosylmethionine-8-amino-7-oxononanoate transaminase | 8-Amino-7-oxononanoate + S-Adenosyl-L-methionine ⇌ S-Adenosyl-4-methylthio-2-oxobutanoate + 7,8-Diaminononanoate | cytosol | 2.6.1.62 | 1005511.3.1026.peg | -
DBTS: dethiobiotin synthase | ATP + CO2 + 7,8-Diaminononanoate → ADP + Dethiobiotin + 3 H+ + phosphate | cytosol | 6.3.3.3 | 1005511.3.1030.peg or 1005511.3.2289.peg | -
BTS4: Biotin synthase | S-Adenosyl-L-methionine + Dethiobiotin + Sulfur → Biotin + 5-Deoxyadenosine + H+ + L-methionine | cytosol | 2.8.1.6 | 1005511.3.1027.peg | -
BSORx: Biotin sulfoxide reductase | d-biotin d-sulfoxide + H+ + NADH → Biotin + H2O + NAD+ | cytosol | 1.-.-.- | BD57_RS04070 | -
BSORy: Biotin sulfoxide reductase | d-biotin d-sulfoxide + H+ + NADPH → Biotin + H2O + NADP+ | cytosol | 1.-.-.- | BD57_RS04070 | -
BTNCLi: biotin-carboxyl-carrier-protein:carbon-dioxide ligase (ADP-forming) | Holocarboxylase (biotin covalent bound to Lys residue of apoC) + ATP + Bicarbonate → ADP + Carboxybiotin-carboxyl-carrier protein + H+ + phosphate | cytosol | - | BD57_RS05595 and BD57_RS01845 and unknown gene and BD57_RS05590 | -
MALCOAMT: Malonyl-CoA methyltransferase BioC | S-Adenosyl-L-methionine + Malonyl-CoA → S-Adenosyl-L-homocysteine + Malonyl-CoA methyl ester | cytosol | 2.1.1.197 | - | -
MALCOACD: Malonyl-CoA condensation catalyzed by FabH | H+ + Malonyl-[acyl-carrier protein] + Malonyl-CoA methyl ester → 3-ketoglutaryl-ACP methyl ester + CO2 + CoA | cytosol | - | - | -
3OAACPR1: 3-ketoacyl-ACP-reductase (FabG) | 3-ketoglutaryl-ACP methyl ester + H+ + NADPH → 3-hydroxyglutaryl-ACP methyl ester + NADP+ | cytosol | - | - | -
3HACPR1: 3-hydroxyacyl-ACP-dehydratase (FabZ) | 3-hydroxyglutaryl-ACP methyl ester → Enoylglutaryl-ACP methyl ester + H2O | cytosol | - | - | -
EACPR1: Enoyl-ACP-reductase (FabI) | Enoylglutaryl-ACP methyl ester + H+ + NADPH → Glutaryl-ACP methyl ester + NADP+ | cytosol | - | - | -
GACPCD: Glutaryl-ACP condensation catalyzed by FabB or FabF | Glutaryl-ACP methyl ester + H+ + Malonyl-[acyl-carrier protein] → 3-ketopimeloyl-ACP methyl ester + acyl carrier protein + CO2 | cytosol | - | - | -
3OAACPR2: 3-ketoacyl-ACP-reductase (FabG) | 3-ketopimeloyl-ACP methyl ester + H+ + NADPH → 3-hydroxypimeloyl-ACP methyl ester + NADP+ | cytosol | - | - | -
3HACPR2: 3-hydroxyacyl-ACP-dehydratase (FabZ) | 3-hydroxypimeloyl-ACP methyl ester → Enoylpimeloyl-ACP methyl ester + H2O | cytosol | - | - | -
EACPR2: Enoyl-ACP-reductase (FabI) | Enoylpimeloyl-ACP methyl ester + H+ + NADPH → NADP+ + Pimeloyl-ACP methyl ester | cytosol | - | - | -
PMACPME: Cleavage of ester from pimeloyl-ACP methyl ester (BioH) | H2O + Pimeloyl-ACP methyl ester → H+ + methanol + Pimeloyl-ACP | cytosol | 3.1.1.85 | 1005511.3.4393_4.peg | -

Genes: 1005511.3.1026.peg, BD57_RS04070, BD57_RS05595, BD57_RS01845, BD57_RS05590, 1005511.3.1027.peg, 1005511.3.1030.peg, 1005511.3.2289.peg, 1005511.3.4393_4.peg